# Aminobenzoate degradation - Pseudomonas aeruginosa LES431
KEGG pathway pael00627
Organism: Pseudomonas aeruginosa LES431 (Prokaryotes > Bacteria > other Gammaproteobacteria > Pseudomonas)
Derived from the reference map by orthology, which does not show that the pathway is active here.
Class: Metabolism > Xenobiotics biodegradation and metabolism

## Anthranilate degradation, anthranilate => catechol (module M00637, complete in this genome)
1. Anthranilate => Catechol. Anthranilate + Oxygen + NADH + H+ <=> Catechol + Ammonia + CO2 + NAD+ (R00823, EC 1.14.12.1). Catalysed by anthranilate 1,2-dioxygenase (deaminating, decarboxylating) large subunit: T223_14285; anthranilate 1,2-dioxygenase (deaminating, decarboxylating) small subunit: T223_14280; anthranilate 1,2-dioxygenase reductase component: antC (T223_14275). Alternatively: Anthranilate + Oxygen + NADPH + H+ <=> Catechol + Ammonia + CO2 + NADP+ (R00825, EC 1.14.12.1). Catalysed by anthranilate 1,2-dioxygenase (deaminating, decarboxylating) large subunit: T223_14285; anthranilate 1,2-dioxygenase (deaminating, decarboxylating) small subunit: T223_14280; anthranilate 1,2-dioxygenase reductase component: antC.

## Further reactions
Benzoyl phosphate => Benzoate. Benzoyl phosphate + H2O <=> Benzoate + Orthophosphate (R01421, EC 3.6.1.7). Catalysed by acylphosphatase: T223_22275.
Vanillate => 3,4-Dihydroxybenzoate. Vanillate + Oxygen + NADH + H+ <=> 3,4-Dihydroxybenzoate + NAD+ + H2O + Formaldehyde (R05274, EC 1.14.13.82). Catalysed by vanillate monooxygenase: T223_27080; vanillate monooxygenase ferredoxin subunit: T223_27085.
4-Hydroxyphenylglyoxylate => 4-Hydroxybenzaldehyde. 4-Hydroxyphenylglyoxylate <=> 4-Hydroxybenzaldehyde + CO2 (R02672, EC 4.1.1.7). Catalysed by benzoylformate decarboxylase: T223_27065.
alpha-Oxo-benzeneacetic acid => Benzaldehyde. alpha-Oxo-benzeneacetic acid <=> Benzaldehyde + CO2 (R01764, EC 4.1.1.7). Catalysed by benzoylformate decarboxylase: T223_27065.
Phenol => 4-Hydroxybenzoate. 4-Hydroxybenzoate <=> Phenol + CO2 (R01238, EC 4.1.1.61). Catalysed by flavin prenyltransferase: T223_04685.
Crotonoyl-CoA => (S)-3-Hydroxybutanoyl-CoA. (S)-3-Hydroxybutanoyl-CoA <=> Crotonoyl-CoA + H2O (R03026, EC 4.2.1.17). Catalysed by enoyl-CoA hydratase: T223_07170, T223_18930.
Thiobenzamide => Thiobenzamide S-oxide. Thiobenzamide + Oxygen + NADPH + H+ <=> Thiobenzamide S-oxide + NADP+ + H2O (R07836, EC 1.14.13.-). Catalysed by monooxygenase: T223_15780, T223_20955.
Thiobenzamide S-oxide => Thiobenzamide S,S-dioxide. Thiobenzamide S-oxide + NADPH + H+ + Oxygen <=> Thiobenzamide S,S-dioxide + NADP+ + H2O (R07837, EC 1.14.13.-). Catalysed by monooxygenase: T223_15780, T223_20955.
Benzamide => Benzoate. Benzamide + H2O <=> Benzoate + Ammonia (R05590, EC 3.5.1.4). Catalysed by amidase: T223_03940, amiE (T223_08515), T223_23605, T223_24110.

## Modules complete in this genome
Anthranilate degradation, anthranilate => catechol (M00637)
